One subsystem of Lactobacillus reuteri I5007 (Tjmoutinho/Lactobacillus), a genome-scale metabolic model of Limosilactobacillus reuteri I5007: 19 reactions and 28 genes.
The model file names no subsystems; reactions are grouped by the subsystem or pathway that their identifiers have in BiGG, VMH, KEGG or MetaCyc, so a group may be only a fragment of its pathway.

- Oxaloacetate + ITP <=> CO2 + Phosphoenolpyruvate + IDP in the cytosol. ITP:oxaloacetate carboxy-lyase (adding ITP; phosphoenolpyruvate-forming) (EC 4.1.1.32), encoded by 1340495_._3_._peg_._797.
- ATP + Pyruvate <=> ADP + Phosphoenolpyruvate + H+ in the cytosol. ATP:pyruvate 2-O-phosphotransferase (EC 2.7.1.40), encoded by 1340495_._3_._peg_._1159.
- 2-Phospho-D-glycerate <=> H2O + Phosphoenolpyruvate in the cytosol. 2-phospho-D-glycerate hydro-lyase (phosphoenolpyruvate-forming) (EC 4.2.1.11), encoded by 1340495_._3_._peg_._1546.
- NAD + Phosphate + Glyceraldehyde3-phosphate <=> NADH + H+ + 1,3-Bisphospho-D-glycerate in the cytosol. D-Glyceraldehyde-3-phosphate:NAD+ oxidoreductase(phosphorylating) (EC 1.2.1.12, 1.2.1.59), encoded by 1340495_._3_._peg_._1549.
- ATP + 3-Phosphoglycerate <=> ADP + 1,3-Bisphospho-D-glycerate in the cytosol. ATP:3-phospho-D-glycerate 1-phosphotransferase (EC 2.7.2.3), encoded by 1340495_._3_._peg_._1548.
- H+ + 1,3-Bisphospho-D-glycerate <=> DPG in the cytosol. 3-phospho-D-glycerate 1,2-phosphomutase (EC 5.4.2.1, 5.4.2.4), encoded by 1340495_._3_._peg_._1562.
- Oxaloacetate + GTP => CO2 + GDP + Phosphoenolpyruvate in the cytosol. GTP:oxaloacetate carboxy-lyase (adding GTP;phosphoenolpyruvate-forming) (EC 4.1.1.32), encoded by 1340495_._3_._peg_._797.
- NAD + L-Lactate <=> NADH + Pyruvate + H+ in the cytosol. (S)-Lactate:NAD+ oxidoreductase (EC 1.1.1.27), encoded by (1340495_._3_._peg_._1063 or 1340495_._3_._peg_._1195 or 1340495_._3_._peg_._1769 or 1340495_._3_._peg_._436 or 1340495_._3_._peg_._692) or (1340495_._3_._peg_._1063 or 1340495_._3_._peg_._1195 or 1340495_._3_._peg_._1769 or 1340495_._3_._peg_._436 or 1340495_._3_._peg_._692).
- Pyruvate + TPP + H+ => CO2 + 2-Hydroxyethyl-ThPP in the cytosol. pyruvate:thiamin diphosphate acetaldehydetransferase (decarboxylating) (EC 1.2.4.1, 2.2.1.6, 4.1.1.1), encoded by 1340495_._3_._peg_._1828 or (1340495_._3_._peg_._1276 and 1340495_._3_._peg_._1277).
- Lipoamide + 2-Hydroxyethyl-ThPP <=> TPP + S-Acetyldihydrolipoamide in the cytosol. 2-(alpha-Hydroxyethyl)thiamine diphosphate:lipoamide (EC 1.2.4.1), encoded by 1340495_._3_._peg_._1276 and 1340495_._3_._peg_._1277.
- Acetyl-CoA + Dihydrolipoamide <=> CoA + S-Acetyldihydrolipoamide in the cytosol. acetyl-CoA:enzyme N6-(dihydrolipoyl)lysine S-acetyltransferase (EC 2.3.1.12), encoded by 1340495_._3_._peg_._1275.
- Glyceraldehyde3-phosphate <=> Glycerone-phosphate in the cytosol. D-glyceraldehyde-3-phosphate aldose-ketose-isomerase (EC 5.3.1.1), encoded by 1340495_._3_._peg_._1547 or 1340495_._3_._peg_._1723 or 1340495_._3_._peg_._1794.
- 2-Phospho-D-glycerate <=> 3-Phosphoglycerate in the cytosol. 2-Phospho-D-glycerate 2,3-phosphomutase (EC 5.4.2.1, 5.4.2.11, 5.4.2.12), encoded by 1340495_._3_._peg_._1651 or 1340495_._3_._peg_._1814.
- NAD + Ethanol <=> NADH + H+ + Acetaldehyde in the cytosol. Ethanol:NAD+ oxidoreductase (EC 1.1.1.1, 1.1.1.71), encoded by (1340495_._3_._peg_._1619 or 1340495_._3_._peg_._2020 or 1340495_._3_._peg_._429 or 1340495_._3_._peg_._478) or (1340495_._3_._peg_._1619 or 1340495_._3_._peg_._2020 or 1340495_._3_._peg_._429 or 1340495_._3_._peg_._478).
- Glucose-1-phosphate <=> D-glucose-6-phosphate in the cytosol. alpha-D-Glucose 1-phosphate 1,6-phosphomutase (EC 5.4.2.2, 5.4.2.5), encoded by 1340495_._3_._peg_._64.
- D-glucose-6-phosphate <=> beta-D-Glucose 6-phosphate in the cytosol. alpha-D-Glucose 6-phosphate ketol-isomerase (EC 5.1.3.15, 5.3.1.9), encoded by 1340495_._3_._peg_._1496.
- beta-D-Glucose 6-phosphate <=> D-fructose-6-phosphate in the cytosol. beta-D-Glucose 6-phosphate ketol-isomerase (EC 5.3.1.9), encoded by 1340495_._3_._peg_._1496.
- ATP + beta-D-Glucose <=> ADP + H+ + beta-D-Glucose 6-phosphate in the cytosol. ATP:beta-D-glucose 6-phosphotransferase (EC 2.7.1.1, 2.7.1.2), encoded by 1340495_._3_._peg_._763.
- D-Glucose <=> beta-D-Glucose in the cytosol. D-glucose 1-epimerase (EC 5.1.3.3), encoded by 1340495_._3_._peg_._424.

Genes: 1340495_._3_._peg_._1276, 1340495_._3_._peg_._1277, 1340495_._3_._peg_._797, 1340495_._3_._peg_._1159, 1340495_._3_._peg_._1549, 1340495_._3_._peg_._1496, 1340495_._3_._peg_._1063, 1340495_._3_._peg_._1195, 1340495_._3_._peg_._1769, 1340495_._3_._peg_._436, 1340495_._3_._peg_._692, 1340495_._3_._peg_._1547, 1340495_._3_._peg_._1723, 1340495_._3_._peg_._1794, 1340495_._3_._peg_._1275, 1340495_._3_._peg_._763, 1340495_._3_._peg_._1548, 1340495_._3_._peg_._1651, 1340495_._3_._peg_._1814, 1340495_._3_._peg_._1619, 1340495_._3_._peg_._2020, 1340495_._3_._peg_._429, 1340495_._3_._peg_._478, 1340495_._3_._peg_._1828, 1340495_._3_._peg_._1546, 1340495_._3_._peg_._1562, 1340495_._3_._peg_._64, 1340495_._3_._peg_._424

Subsystem: Glycolysis / Gluconeogenesis